One subsystem of AGORA 1.03 Veillonella sp. 6_1_27, a genome-scale metabolic model of Veillonella sp. 6_1_27: 4 reactions and 9 genes.

- Formate + NAD+ → CO2 + NADH in the cytosol. Formate Dehydrogenase (EC 1.2.1.2), encoded by 450749.3.peg.1145.
- H+ + (S)-lactaldehyde + NADH ⇌ (S)-propane-1,2-diol + NAD+ in the cytosol. lacaldehyde reductase (S-propane-1,2-diol forming) (EC 1.1.1.77), encoded by 450749.3.peg.1119 or 450749.3.peg.941.
- 2-phosphonatoglycolate(3-) + H2O → glycolate + phosphate in the cytosol. Phosphoglycolate Phosphatase (EC 3.1.3.18), encoded by 450749.3.peg.405 or 450749.3.peg.533.
- L-tartrate → H2O + Oxaloacetate in the cytosol. L(+)-tartrate dehydratase (EC 4.2.1.32), encoded by (450749.3.peg.1204 and 450749.3.peg.1205) or (450749.3.peg.675 and 450749.3.peg.676).

Subsystem: Glyoxylate and dicarboxylate metabolism